SRR9275086.asm1 (Gibbons-Lab/2021_microbiome_course_data): Redox Metabolism
Organism: an organism or community that the file does not name
4 reactions and 2 genes.
The model file names no subsystems; reactions are grouped by the subsystem or pathway that their identifiers have in BiGG, VMH, KEGG or MetaCyc, so a group may be only a fragment of its pathway.

1. CMCBTFL
   Carboxymycobactin T (R=8 carbon, final carbon is carboxyl group) [cytosol] + Iron (Fe3+) [extracellular space] -> Iron(III) chelated carboxymycobactin T (R=8 carbon, final carbon is carboxyl group) [cytosol]
   Genes: k141_47_101

2. CMCBTFU
   Iron(III) chelated carboxymycobactin T (R=8 carbon, final carbon is carboxyl group) -> Carboxymycobactin T (R=8 carbon, final carbon is carboxyl group) + Iron (Fe3+) + H+  (cytosol)
   Genes: k141_47_101

3. Formyl coa hydrolase, EC 3.1.2.10
   Formyl-CoA(4-) + H2O -> CoA + Formate + H+  (cytosol)
   Genes: k141_47_416

4. FORMCOAL
   ATP + CoA + Formate <-> AMP + Formyl-CoA(4-) + Diphosphate  (cytosol)